Pathway: Xylene degradation - Staphylococcus aureus subsp. aureus ST228/10497 (MRSA)
KEGG pathway sauj00622
Organism: Staphylococcus aureus subsp. aureus ST228/10497 (MRSA) (Prokaryotes > Bacteria > Bacilli > Staphylococcus)
The steps and any description are KEGG's general ones. This genome's genes are matched to them by orthology.
Class: Metabolism > Xenobiotics biodegradation and metabolism

## Reactions
4-Methylcatechol => 2-Hydroxy-5-methyl-cis,cis-muconic semialdehyde. 4-Methylcatechol + Oxygen <=> 2-Hydroxy-5-methyl-cis,cis-muconic semialdehyde (R05295, EC 1.13.11.2). Catalysed by catechol 2,3-dioxygenase: SAI2T2_1018780.
2,3-Dihydroxytoluene => 2-Hydroxy-6-keto-2,4-heptadienoate. 2,3-Dihydroxytoluene + Oxygen <=> 2-Hydroxy-6-keto-2,4-heptadienoate (R04089, EC 1.13.11.2). Catalysed by catechol 2,3-dioxygenase: SAI2T2_1018780.
